De Novo Triacylglycerol Biosynthesis TG(15:0/18:2(9Z,12Z)/24:1(15Z)) (SMP0073660, PW074676)

Organism: Bos taurus
Category: Metabolic

Summary:
A triglyceride (TG, triacylglycerol, TAG, or triacylglyceride) is an ester derived from glycerol and three fatty acids. Triglycerides are the main constituents of body fat in humans and other animals, as well as vegetable fat. They are also present in the blood to enable the bidirectional transference of adipose fat and blood glucose from the liver, and are a major component of human skin oils (Wikipedia). De novo biosynthesis of triglycerides is also known as the phosphatidic acid pathway, and it is mainly associated with the liver and adipose tissue. All membrane-localized enzymes are coloured dark green in the image. First, dihydroxyacetone phosphate (or glycerone phosphate) from glycolysis is used by the cytosolic enzyme glycerol-3-phosphate dehydrogenase [NAD(+)] to synthesize sn-glycerol 3-phosphate. Second, the mitochondrial outer membrane enzyme glycerol-3-phosphate acyltransferase esterifies an acyl-group to the sn-1 position of sn-glycerol 3-phosphate to form 1-acyl-sn-glycerol 3-phosphate (lysophosphatidic acid or LPA). The next three steps are localized to the endoplasmic reticulum membrane. The enzyme 1-acyl-sn-glycerol-3-phosphate acyltransferase converts LPA into phosphatidic acid (1,2-diacyl-sn-glycerol 3-phosphate) by esterifying an acyl-group to the sn-2 position of the glycerol backbone. Next, magnesium-dependent phosphatidate phosphatase catalyzes the conversion of phosphatidic acid into diacylglycerol. Last, the enzyme diacylglycerol O-acyltransferase synthesizes triacylglycerol from diacylglycerol and a fatty acyl-CoA.

Reactions and transport:
1. NADH + Dihydroxyacetone phosphate + Hydrogen Ion => NAD + Glycerol 3-phosphate; enzyme: Glycerol-3-phosphate dehydrogenase [NAD(+)], cytoplasmic (GPD1)
2. Pentadecanoyl-CoA + Glycerol 3-phosphate => Coenzyme A + LPA(15:0/0:0); enzyme: Dihydroxyacetone phosphate acyltransferase (GNPAT)
3. Transport: LPA(15:0/0:0) [Mitochondrial Outer Membrane] => LPA(15:0/0:0) [Endoplasmic Reticulum Membrane]
4. Linoleoyl-CoA + LPA(15:0/0:0) => Coenzyme A + PA(15:0/18:2(9Z,12Z)); enzyme: 1-acyl-sn-glycerol-3-phosphate acyltransferase alpha (AGPAT1)
5. Water + PA(15:0/18:2(9Z,12Z)) => DG(15:0/18:2(9Z,12Z)/0:0) + Phosphate; enzyme: Lipin 1 (LPIN1)
6. Nervonoyl-CoA + DG(15:0/18:2(9Z,12Z)/0:0) => Coenzyme A + TG(15:0/18:2(9Z,12Z)/24:1(15Z)); enzyme: Diacylglycerol O-acyltransferase 1 (DGAT1)

Linked pathways:
Glycolysis via Dihydroxyacetone phosphate

Proteins:
Glycerol-3-phosphate dehydrogenase [NAD(+)], cytoplasmic (GPD1, Q5EA88); Dihydroxyacetone phosphate acyltransferase (GNPAT, A4IF87); Lipin 1 (LPIN1, E1BPE8); Diacylglycerol O-acyltransferase 1 (DGAT1, Q8MK44); 1-acyl-sn-glycerol-3-phosphate acyltransferase alpha (AGPAT1, Q95JH2)

Metabolites:
Coenzyme A; DG(15:0/18:2(9Z,12Z)/0:0); Dihydroxyacetone phosphate; Glycerol 3-phosphate; Hydrogen Ion; LPA(15:0/0:0); Linoleoyl-CoA; NAD; NADH; Nervonoyl-CoA; PA(15:0/18:2(9Z,12Z)); Pentadecanoyl-CoA; Phosphate; TG(15:0/18:2(9Z,12Z)/24:1(15Z)); Water